Lactobacillus plantarum strain SF2A35B (Tjmoutinho/Lactobacillus): Alanine, aspartate and glutamate metabolism
Organism: Lactiplantibacillus plantarum
14 reactions and 20 genes.
The model file names no subsystems; reactions are grouped by the subsystem or pathway that their identifiers have in BiGG, VMH, KEGG or MetaCyc, so a group may be only a fragment of its pathway.

reaction | equation | compartment | EC | gene rule | PMID
Succinate-semialdehyde:NADP+ oxidoreductase | H2O + NADP + 4-Oxobutanoate → NADPH + Succinate + 2 H+ | cytosol | 1.2.1.16, 1.2.1.79 | 1590_._174_._peg_._497 | -
N-Acetyl-L-aspartate amidohydrolase | H2O + N-Acetyl-L-aspartate ⇌ Acetate + L-Aspartate | cytosol | 3.5.1.15 | 1590_._174_._peg_._2684 | -
L-aspartate:L-glutamine amido-ligase (AMP-forming) | H2O + ATP + L-Aspartate + L-Glutamine → PPi + AMP + L-Glutamate + 2 H+ + L-Asparagine | cytosol | 6.3.5.4 | 1590_._174_._peg_._2648 or 1590_._174_._peg_._82 | -
L-Glutamate:ammonia ligase (ADP-forming) | ATP + NH3 + L-Glutamate → ADP + Phosphate + L-Glutamine + H+ | cytosol | 6.3.1.2 | 1590_._174_._peg_._2233 | -
L-Glutamate:NADP+ oxidoreductase (deaminating) | H2O + NADP + L-Glutamate ⇌ NADPH + NH3 + 2-Oxoglutarate + H+ | cytosol | 1.4.1.3, 1.4.1.4 | 1590_._174_._peg_._411 | -
L-Aspartate:2-oxoglutarate aminotransferase | 2-Oxoglutarate + L-Aspartate ⇌ L-Glutamate + Oxaloacetate | cytosol | 2.6.1.1 | 1590_._174_._peg_._1246 or 1590_._174_._peg_._1592 or 1590_._174_._peg_._1593 or 1590_._174_._peg_._2101 or 1590_._174_._peg_._2103 or 1590_._174_._peg_._547 or 1590_._174_._peg_._928 | -
L-glutamate 1-carboxy-lyase (4-aminobutanoate-forming) | L-Glutamate + H+ → CO2 + GABA | cytosol | 4.1.1.15 | 1590_._174_._peg_._360 | -
L-Asparagine amidohydrolase | H2O + L-Asparagine → NH3 + L-Aspartate | cytosol | 3.5.1.1, 3.5.1.38 | 1590_._174_._peg_._1546 | -
L-Aspartate:ammonia ligase (AMP-forming) | ATP + NH3 + L-Aspartate → PPi + AMP + 2 H+ + L-Asparagine | cytosol | 6.3.1.1, 6.3.5.4 | 1590_._174_._peg_._102 | -
L-Citrulline:L-aspartate ligase (AMP-forming) | ATP + L-Aspartate + Citrulline ⇌ PPi + AMP + 2 H+ + L-Argininosuccinate | cytosol | 6.3.4.5 | 1590_._174_._peg_._1368 | -
2-(Nomega-L-arginino)succinate arginine-lyase (fumarate-forming) | L-Argininosuccinate ⇌ L-Arginine + Fumarate | cytosol | 4.3.2.1 | 1590_._174_._peg_._1367 | -
L-Aspartate ammonia-lyase | L-Aspartate ⇌ NH3 + Fumarate | cytosol | 3.5.1.38, 4.3.1.1 | 1590_._174_._peg_._1775 | -
Succinate-semialdehyde:NAD+ oxidoreductase | H2O + NAD + 4-Oxobutanoate → NADH + Succinate + 2 H+ | cytosol | 1.2.1.16, 1.2.1.24 | 1590_._174_._peg_._497 | -
Carbon-dioxide:ammonia ligase (ADP-forming,carbamate-phosphorylating) | H2O + 2 ATP + CO2 + NH3 ⇌ 2 ADP + Phosphate + 3 H+ + Carbamoylphosphate | cytosol | 6.3.4.16, 6.3.4.16- | 1590_._174_._peg_._3172 | -